eciML1515 (ecModels, model): Reactions with no subsystem (part 4 of 15)
Organism: Escherichia coli str. K-12 substr. MG1655
3793 reactions and 1259 genes.

615. D-lactate dehydrogenase (No1)
   NAD+ + D-Lactate + 6.2846e-05 prot_P52643 -> H+ + Pyruvate + NADH  (cytosol)
   Genes: ldhA

616. Valine-pyruvate aminotransferase (reversible) (No1)
   L-Valine + Pyruvate + 1.462e-05 prot_P09053 -> 3-Methyl-2-oxobutanoate + L-Alanine  (cytosol)
   Genes: avtA

617. Valine transaminase (reversible) (No1)
   L-Glutamate + 3-Methyl-2-oxobutanoate + 1.8519e-06 prot_P0AB80 -> 2-Oxoglutarate + L-Valine  (cytosol)
   Genes: ilvE

618. Tyrosine transaminase (arm)
   2-Oxoglutarate + L-Tyrosine -> pmet_TYRTA  (cytosol)
   Genes: tyrB or aspC or ilvE

619. Tyrosine transaminase (No1)
   5.5556e-07 prot_P04693 + pmet_TYRTA -> 3-(4-Hydroxyphenyl)pyruvate + L-Glutamate  (cytosol)
   Genes: tyrB

620. Tyrosine transaminase (reversible) (arm)
   3-(4-Hydroxyphenyl)pyruvate + L-Glutamate -> pmet_TYRTA_REV  (cytosol)
   Genes: tyrB or aspC or ilvE

621. Tyrosine transaminase (reversible) (No1)
   2.3148e-07 prot_P04693 + pmet_TYRTA_REV -> 2-Oxoglutarate + L-Tyrosine  (cytosol)
   Genes: tyrB

622. Glutamate synthase (NADPH) (No1)
   2-Oxoglutarate + H+ + L-Glutamine + NADPH + 9.0188e-06 prot_P09831 + 9.0188e-06 prot_P09832 -> NADP + 2 L-Glutamate  (cytosol)
   Genes: gltD and gltB

623. Aspartate transaminase (reversible) (arm)
   L-Glutamate + Oxaloacetate -> pmet_ASPTA_REV  (cytosol)
   Genes: aspC or tyrB

624. Aspartate transaminase (reversible) (No1)
   4.1459e-07 prot_P00509 + pmet_ASPTA_REV -> 2-Oxoglutarate + L-Aspartate  (cytosol)
   Genes: aspC

625. 2-succinyl-5-enolpyruvyl-6-hydroxy-3-cyclohexene-1-carboxylate synthase (No1)
   2-Oxoglutarate + H+ + Isochorismate + 0.00099206 prot_P17109 -> 2-succinyl-5-enolpyruvyl-6-hydroxy-3-cyclohexene-1-carboxylate + CO2  (cytosol)
   Genes: menD

626. 2-succinyl-6-hydroxy-2,4-cyclohexadiene 1-carboxylate synthase (No1)
   2-succinyl-5-enolpyruvyl-6-hydroxy-3-cyclohexene-1-carboxylate + 1.6633e-06 prot_P37355 -> 2-Succinyl-6-hydroxy-2,4-cyclohexadiene-1-carboxylate + Pyruvate  (cytosol)
   Genes: menH

627. O-succinylbenzoate-CoA synthase (No1)
   2-Succinyl-6-hydroxy-2,4-cyclohexadiene-1-carboxylate + 3.4722e-06 prot_P29208 -> O-Succinylbenzoate + H2O  (cytosol)
   Genes: menC

628. O-succinylbenzoate-CoA ligase (No1)
   O-Succinylbenzoate + ATP + CoA + 0.00010602 prot_P37353 -> O-Succinylbenzoyl-CoA + Diphosphate + AMP  (cytosol)
   Genes: menE

629. 1,4-dihydroxy-2-napthoyl-CoA synthase (No1)
   H+ + O-Succinylbenzoyl-CoA + 0.0044803 prot_P0ABU0 -> H2O + 1,4-dihydroxy-2-napthoyl-CoA  (cytosol)
   Genes: menB

630. 1,4-dihydroxy-2-napthoyl-CoA thioesterase (No1)
   H2O + 1,4-dihydroxy-2-napthoyl-CoA + 2.9869e-06 prot_P77781 -> H+ + 1,4-Dihydroxy-2-naphthoate + CoA  (cytosol)
   Genes: menI

631. 1,4-dihydroxy-2-naphthoate octaprenyltransferase (No1)
   H+ + 1,4-Dihydroxy-2-naphthoate + All-trans-Octaprenyl diphosphate + 3.7896e-07 prot_P32166 -> Diphosphate + 2-Demethylmenaquinol 8 + CO2  (cytosol)
   Genes: menA

632. Fumarate reductase (No1)
   Fumarate + 2-Demethylmenaquinol 8 + 1.1111e-06 prot_P00363 + 1.1111e-06 prot_P0A8Q0 + 1.1111e-06 prot_P0A8Q3 + 1.1111e-06 prot_P0AC47 -> 2-Demethylmenaquinone 8 + Succinate  (cytosol)
   Genes: frdC and frdD and frdB and frdA

633. Glycolate oxidase (No1)
   Glycolate + 2-Demethylmenaquinone 8 + 5.9102e-05 prot_P0AEP9 + 5.9102e-05 prot_P52073 + 5.9102e-05 prot_P52074 -> Glyoxylate + 2-Demethylmenaquinol 8  (cytosol)
   Genes: glcD and glcE and glcF

634. Trimethylamine N-oxide reductase (demethylmenaquinol 8) (No1)
   H+ + Trimethylamine N-oxide + 2-Demethylmenaquinol 8 + 2.309e-07 prot_P18775 + 2.309e-07 prot_P18776 + 2.309e-07 prot_P18777 -> 2-Demethylmenaquinone 8 + Trimethylamine + H2O  (cytosol)
   Genes: dmsB and dmsC and dmsA

635. Glycerol-3-phosphate dehydrogenase (demethylmenaquinone-8) (No1)
   Glycerol 3-phosphate + 2-Demethylmenaquinone 8 + 8.3417e-06 prot_P0A996 + 8.3417e-06 prot_P0A9C0 + 8.3417e-06 prot_P13033 -> Dihydroxyacetone phosphate + 2-Demethylmenaquinol 8  (cytosol)
   Genes: glpC and glpB and glpA

636. Dimethyl sulfoxide reductase (Demethylmenaquinol 8) (No1)
   2-Demethylmenaquinol 8 + Dimethyl sulfoxide + 5.9102e-07 prot_P18775 + 5.9102e-07 prot_P18776 + 5.9102e-07 prot_P18777 -> 2-Demethylmenaquinone 8 + H2O + Dimethyl sulfide  (cytosol)
   Genes: dmsB and dmsC and dmsA

637. NADH dehydrogenase (demethylmenaquinone-8 & 0 protons) (arm)
   H+ + 2-Demethylmenaquinone 8 + NADH -> pmet_NADH9  (cytosol)
   Genes: ndh or wrbA or kefF or yieF

638. NADH dehydrogenase (demethylmenaquinone-8 & 0 protons) (No1)
   pmet_NADH9 + 2.3742e-07 prot_P00393 -> NAD+ + 2-Demethylmenaquinol 8  (cytosol)
   Genes: ndh

639. S-adenosylmethione:2-demthylmenaquinole methyltransferase (menaquinone 8) (No1)
   S-Adenosyl-L-methionine + 2-Demethylmenaquinol 8 + 0.00012626 prot_P0A887 -> H+ + S-Adenosyl-L-homocysteine + Menaquinol 8  (cytosol)
   Genes: ubiE

640. Trimethylamine N-oxide reductase (menaquinol 8) (arm)
   H+ + Trimethylamine N-oxide + Menaquinol 8 -> pmet_TMAOR1  (cytosol)
   Genes: (dmsB and dmsC and dmsA) or (ynfG and ynfH and ynfF and ynfE)

641. Trimethylamine N-oxide reductase (menaquinol 8) (No1)
   2.309e-07 prot_P18775 + 2.309e-07 prot_P18776 + 2.309e-07 prot_P18777 + pmet_TMAOR1 -> Trimethylamine + H2O + Menaquinone 8  (cytosol)
   Genes: dmsB and dmsC and dmsA

642. NADH dehydrogenase (menaquinone-8 & 0 protons) (arm)
   H+ + Menaquinone 8 + NADH -> pmet_NADH10  (cytosol)
   Genes: ndh or yieF or kefF or wrbA

643. NADH dehydrogenase (menaquinone-8 & 0 protons) (No1)
   2.3742e-07 prot_P00393 + pmet_NADH10 -> NAD+ + Menaquinol 8  (cytosol)
   Genes: ndh

644. Nitrate reductase (Menaquinol-8) (periplasm) (arm)
   2 H+ + Menaquinol 8 + Nitrate -> pmet_NO3R2pp  (cytosol)
   Genes: (narY and narZ and narW and narV) or (narG and narI and narJ and narH)

645. Nitrate reductase (Menaquinol-8) (periplasm) (No1)
   pmet_NO3R2pp [cytosol] + 7.3099e-05 prot_P0AF32 [cytosol] + 7.3099e-05 prot_P19317 [cytosol] + 7.3099e-05 prot_P19318 [cytosol] + 7.3099e-05 prot_P19319 [cytosol] -> 2 H+ [periplasm] + H2O [cytosol] + Menaquinone 8 [cytosol] + Nitrite [cytosol]
   Genes: narY and narZ and narW and narV

646. Glycerol-3-phosphate dehydrogenase (menaquinone-8) (No1)
   Glycerol 3-phosphate + Menaquinone 8 + 8.3417e-06 prot_P0A996 + 8.3417e-06 prot_P0A9C0 + 8.3417e-06 prot_P13033 -> Dihydroxyacetone phosphate + Menaquinol 8  (cytosol)
   Genes: glpC and glpB and glpA

647. Rhamnulose-1-phosphate aldolase (reversible) (No1)
   Dihydroxyacetone phosphate + L-Lactaldehyde + 3.0525e-05 prot_P32169 -> L-Rhamnulose 1-phosphate  (cytosol)
   Genes: rhaD

648. Rhamnulose-1-phosphate aldolase (No1)
   L-Rhamnulose 1-phosphate + 7.2527e-06 prot_P32169 -> Dihydroxyacetone phosphate + L-Lactaldehyde  (cytosol)
   Genes: rhaD

649. Tagatose-bisphosphate aldolase (reversible) (arm)
   Dihydroxyacetone phosphate + Glyceraldehyde 3-phosphate -> pmet_TGBPA_REV  (cytosol)
   Genes: (kbaZ and kbaY) or (gatZ and gatY)

650. Tagatose-bisphosphate aldolase (reversible) (No1)
   1.1431e-05 prot_P0AB74 + 1.1431e-05 prot_P0C8K0 + pmet_TGBPA_REV -> D-Tagatose 1,6-biphosphate  (cytosol)
   Genes: kbaZ and kbaY

651. Tagatose-bisphosphate aldolase (arm)
   D-Tagatose 1,6-biphosphate -> pmet_TGBPA  (cytosol)
   Genes: (kbaZ and kbaY) or (gatZ and gatY)

652. Tagatose-bisphosphate aldolase (No1)
   pmet_TGBPA + 1.1431e-05 prot_P0AB74 + 1.1431e-05 prot_P0C8K0 -> Dihydroxyacetone phosphate + Glyceraldehyde 3-phosphate  (cytosol)
   Genes: kbaZ and kbaY

653. Glycerol-3-phosphate dehydrogenase (NADP) (reversible) (No1)
   Dihydroxyacetone phosphate + H+ + NADPH + 4.6962e-06 prot_P0A6S7 -> Glycerol 3-phosphate + NADP  (cytosol)
   Genes: gpsA

654. Glycerol-3-phosphatase (arm)
   Glycerol 3-phosphate + H2O -> pmet_G3PT  (cytosol)
   Genes: ybiV or umpH

655. Glycerol-3-phosphatase (No1)
   pmet_G3PT + 1.445e-05 prot_P75792 -> Phosphate + Glycerol  (cytosol)
   Genes: ybiV

656. Glycerol dehydrogenase (No1)
   NAD+ + Glycerol + 8.2672e-05 prot_P0A9S5 -> H+ + Dihydroxyacetone + NADH  (cytosol)
   Genes: gldA

657. Alcohol dehydrogenase (glycerol) (reversible) (arm)
   NAD+ + Glycerol -> pmet_ALCD19_REV  (cytosol)
   Genes: adhP or adhE

658. Alcohol dehydrogenase (glycerol) (reversible) (No1)
   6.269e-07 prot_P39451 + pmet_ALCD19_REV -> D-Glyceraldehyde + H+ + NADH  (cytosol)
   Genes: adhP

659. Alcohol dehydrogenase (glycerol) (reversible) (No2)
   6.269e-07 prot_P0A9Q7 + pmet_ALCD19_REV -> D-Glyceraldehyde + H+ + NADH  (cytosol)
   Genes: adhE

660. Glycerol-3-phosphatase (No2)
   3.6695e-07 prot_P0AF24 + pmet_G3PT -> Phosphate + Glycerol  (cytosol)
   Genes: umpH

661. Glycerol-3-phosphate dehydrogenase (NADP) (No1)
   Glycerol 3-phosphate + NADP + 4.6962e-06 prot_P0A6S7 -> Dihydroxyacetone phosphate + H+ + NADPH  (cytosol)
   Genes: gpsA

662. L-fuculose 1-phosphate aldolase (reversible) (arm)
   Dihydroxyacetone phosphate + L-Lactaldehyde -> pmet_FCLPA_REV  (cytosol)
   Genes: ygbL or fucA

663. L-fuculose 1-phosphate aldolase (reversible) (No1)
   5.144e-07 prot_Q46890 + pmet_FCLPA_REV -> L-Fuculose 1-phosphate  (cytosol)
   Genes: ygbL

664. L-fuculose 1-phosphate aldolase (arm)
   L-Fuculose 1-phosphate -> pmet_FCLPA  (cytosol)
   Genes: ygbL or fucA

665. L-fuculose 1-phosphate aldolase (No1)
   pmet_FCLPA + 5.144e-07 prot_Q46890 -> Dihydroxyacetone phosphate + L-Lactaldehyde  (cytosol)
   Genes: ygbL

666. Sedoheptulose 1,7-bisphosphate D-glyceraldehyde-3-phosphate-lyase (reversible) (No1)
   Dihydroxyacetone phosphate + D-Erythrose 4-phosphate + 0.13889 prot_P0AB71 -> Sedoheptulose 1,7-bisphosphate  (cytosol)
   Genes: fbaA

667. Sedoheptulose 1,7-bisphosphate D-glyceraldehyde-3-phosphate-lyase (No1)
   Sedoheptulose 1,7-bisphosphate + 0.092593 prot_P0AB71 -> Dihydroxyacetone phosphate + D-Erythrose 4-phosphate  (cytosol)
   Genes: fbaA

668. Transketolase (arm)
   D-Xylulose 5-phosphate + D-Erythrose 4-phosphate -> pmet_TKT2  (cytosol)
   Genes: tktA or tktB

669. Transketolase (No1)
   2.2806e-06 prot_P27302 + pmet_TKT2 -> Glyceraldehyde 3-phosphate + D-Fructose 6-phosphate  (cytosol)
   Genes: tktA

670. Mannose-6-phosphate isomerase (reversible) (No1)
   D-Fructose 6-phosphate + 1.9701e-06 prot_P00946 -> D-Mannose 6-phosphate  (cytosol)
   Genes: manA

671. Mannose-6-phosphate isomerase (No1)
   D-Mannose 6-phosphate + 1.1795e-08 prot_P00946 -> D-Fructose 6-phosphate  (cytosol)
   Genes: manA

672. Glucose-6-phosphate isomerase (reversible) (No1)
   D-Fructose 6-phosphate + 8.5734e-06 prot_P0A6T1 -> D-Glucose 6-phosphate  (cytosol)
   Genes: pgi

673. Glucose-6-phosphate isomerase (No1)
   D-Glucose 6-phosphate + 1.0046e-07 prot_P0A6T1 -> D-Fructose 6-phosphate  (cytosol)
   Genes: pgi

674. Transaldolase (reversible) (arm)
   D-Erythrose 4-phosphate + D-Fructose 6-phosphate -> pmet_TALA_REV  (cytosol)
   Genes: talB or talA

675. Transaldolase (reversible) (No1)
   1.213e-05 prot_P0A870 + pmet_TALA_REV -> Glyceraldehyde 3-phosphate + Sedoheptulose 7-phosphate  (cytosol)
   Genes: talB

676. Transketolase (reversible) (arm)
   Glyceraldehyde 3-phosphate + D-Fructose 6-phosphate -> pmet_TKT2_REV  (cytosol)
   Genes: tktA or tktB

677. Transketolase (reversible) (No1)
   2.2806e-06 prot_P27302 + pmet_TKT2_REV -> D-Xylulose 5-phosphate + D-Erythrose 4-phosphate  (cytosol)
   Genes: tktA

678. Erythrose 4-phosphate dehydrogenase (arm)
   NAD+ + D-Erythrose 4-phosphate + H2O -> pmet_E4PD  (cytosol)
   Genes: epd or gapA

679. Erythrose 4-phosphate dehydrogenase (No1)
   pmet_E4PD + 1.3889e-06 prot_P0A9B6 -> 2 H+ + NADH + 4-Phospho-D-erythronate  (cytosol)
   Genes: epd

680. Erythronate 4-phosphate (4per) dehydrogenase (No1)
   NAD+ + 4-Phospho-D-erythronate + 0.00019841 prot_P05459 -> H+ + 2-Oxo-3-hydroxy-4-phosphobutanoate + NADH  (cytosol)
   Genes: pdxB

681. Erythronate 4-phosphate (4per) dehydrogenase (reversible) (No1)
   H+ + 2-Oxo-3-hydroxy-4-phosphobutanoate + NADH + 0.00019841 prot_P05459 -> NAD+ + 4-Phospho-D-erythronate  (cytosol)
   Genes: pdxB

682. Erythrose 4-phosphate dehydrogenase (reversible) (arm)
   2 H+ + NADH + 4-Phospho-D-erythronate -> pmet_E4PD_REV  (cytosol)
   Genes: epd or gapA

683. Erythrose 4-phosphate dehydrogenase (reversible) (No1)
   1.3889e-06 prot_P0A9B6 + pmet_E4PD_REV -> NAD+ + D-Erythrose 4-phosphate + H2O  (cytosol)
   Genes: epd

684. Erythrose-4-phosphate phosphatase (arm)
   D-Erythrose 4-phosphate + H2O -> pmet_E4PP  (cytosol)
   Genes: ybiV or hxpA or yqaB or yigL or hxpB

685. Erythrose-4-phosphate phosphatase (No1)
   1.445e-05 prot_P75792 + pmet_E4PP -> Phosphate + D-erythrose  (cytosol)
   Genes: ybiV

686. Erythrose-4-phosphate phosphatase (No2)
   1.445e-05 prot_P77625 + pmet_E4PP -> Phosphate + D-erythrose  (cytosol)
   Genes: hxpA

687. Erythrose-4-phosphate phosphatase (No3)
   4.0078e-08 prot_P77475 + pmet_E4PP -> Phosphate + D-erythrose  (cytosol)
   Genes: yqaB

688. Erythrose-4-phosphate phosphatase (No4)
   1.445e-05 prot_P27848 + pmet_E4PP -> Phosphate + D-erythrose  (cytosol)
   Genes: yigL

689. Erythrose-4-phosphate phosphatase (No5)
   1.445e-05 prot_P77247 + pmet_E4PP -> Phosphate + D-erythrose  (cytosol)
   Genes: hxpB

690. Erythrose 4-phosphate dehydrogenase (reversible) (No2)
   3.7742e-06 prot_P0A9B2 + pmet_E4PD_REV -> NAD+ + D-Erythrose 4-phosphate + H2O  (cytosol)
   Genes: gapA

691. Erythrose 4-phosphate dehydrogenase (No2)
   3.9683e-06 prot_P0A9B2 + pmet_E4PD -> 2 H+ + NADH + 4-Phospho-D-erythronate  (cytosol)
   Genes: gapA

692. Ribulose 5-phosphate 3-epimerase (reversible) (No1)
   D-Xylulose 5-phosphate + 2.1368e-07 prot_P0AG07 -> D-Ribulose 5-phosphate  (cytosol)
   Genes: rpe

693. 3,4-Dihydroxy-2-butanone-4-phosphate synthase (No1)
   D-Ribulose 5-phosphate + 0.002333 prot_P0A7J0 -> H+ + 3,4-dihydroxy-2-butanone 4-phosphate + Formate  (cytosol)
   Genes: ribB

694. Riboflavin synthase (No1)
   4-(1-D-Ribitylamino)-5-aminouracil + 3,4-dihydroxy-2-butanone 4-phosphate + 1.4457e-06 prot_P61714 -> 6,7-Dimethyl-8-(1-D-ribityl)lumazine + Phosphate + 2 H2O  (cytosol)
   Genes: ribE

695. Riboflavin synthase (No1)
   2 6,7-Dimethyl-8-(1-D-ribityl)lumazine + 0.0020807 prot_P0AFU8 -> 4-(1-D-Ribitylamino)-5-aminouracil + Riboflavin  (cytosol)
   Genes: ribC

696. Riboflavin kinase (No1)
   ATP + Riboflavin + 4.085e-05 prot_P0AG40 -> H+ + ADP + FMN  (cytosol)
   Genes: ribF

697. Acid phosphatase (FMN) (arm)
   H2O + FMN -> pmet_ACP1_FMN  (cytosol)
   Genes: yigB or cof or ybjI

698. Acid phosphatase (FMN) (No1)
   pmet_ACP1_FMN + 0.00015432 prot_P0ADP0 -> Phosphate + Riboflavin  (cytosol)
   Genes: yigB

699. Flavin reductase (arm)
   H+ + Riboflavin + NADPH -> pmet_FLVR  (cytosol)
   Genes: fre or (cysJ and cysI)

700. Flavin reductase (No1)
   0.0016534 prot_P0AEN1 + pmet_FLVR -> NADP + Reduced riboflavin  (cytosol)
   Genes: fre

701. Flavin reductase (No2)
   5.9354e-07 prot_P17846 + 5.9354e-07 prot_P38038 + pmet_FLVR -> NADP + Reduced riboflavin  (cytosol)
   Genes: cysJ and cysI

702. Flavin reductase (NAD) (No1)
   H+ + Riboflavin + NADH + 0.0016534 prot_P0AEN1 -> NAD+ + Reduced riboflavin  (cytosol)
   Genes: fre

703. Acid phosphatase (FMN) (No2)
   pmet_ACP1_FMN + 1.8618e-07 prot_P46891 -> Phosphate + Riboflavin  (cytosol)
   Genes: cof

704. Acid phosphatase (FMN) (No3)
   pmet_ACP1_FMN + 0.00015432 prot_P75809 -> Phosphate + Riboflavin  (cytosol)
   Genes: ybjI

705. FMN adenylyltransferase (No1)
   H+ + ATP + FMN + 4.085e-05 prot_P0AG40 -> Diphosphate + FAD  (cytosol)
   Genes: ribF

706. FMN reductase (arm)
   H+ + FMN + NADPH -> pmet_FMNRx2  (cytosol)
   Genes: fre or ssuE or (cysJ and cysI)

707. FMN reductase (No1)
   0.0016534 prot_P0AEN1 + pmet_FMNRx2 -> NADP + Reduced FMN  (cytosol)
   Genes: fre

708. FMNH2-dependent monooxygenase (No1)
   O2 + Isethionic acid + Reduced FMN + 0.000323 prot_P80645 -> H+ + Sulfite + H2O + FMN + Glycolaldehyde  (cytosol)
   Genes: ssuD

709. FMN reductase (arm)
   H+ + FMN + NADH -> pmet_FMNRx  (cytosol)
   Genes: ssuE or fre

710. FMN reductase (No1)
   8.1699e-06 prot_P80644 + pmet_FMNRx -> NAD+ + Reduced FMN  (cytosol)
   Genes: ssuE

711. FMNH2-dependent monooxygenase (ethanesulfonate) (No1)
   O2 + Reduced FMN + Ethanesulfonate + 0.000323 prot_P80645 -> H+ + Sulfite + H2O + FMN + Acetaldehyde  (cytosol)
   Genes: ssuD

712. Aldehyde dehydrogenase (acetaldehyde, NADP) (arm)
   NADP + H2O + Acetaldehyde -> pmet_ALDD2y  (cytosol)
   Genes: aldB or yqhD or yghA or ybbO or ahr

713. Aldehyde dehydrogenase (acetaldehyde, NADP) (No1)
   pmet_ALDD2y + 1.7693e-05 prot_P37685 -> Acetate + 2 H+ + NADPH  (cytosol)
   Genes: aldB

714. Aldehyde dehydrogenase (acetaldehyde, NADP) (No2)
   pmet_ALDD2y + 5.1921e-06 prot_Q46856 -> Acetate + 2 H+ + NADPH  (cytosol)
   Genes: yqhD

715. Aldehyde dehydrogenase (acetaldehyde, NADP) (No3)
   pmet_ALDD2y + 5.1921e-06 prot_P0AG84 -> Acetate + 2 H+ + NADPH  (cytosol)
   Genes: yghA

716. Aldehyde dehydrogenase (acetaldehyde, NADP) (No4)
   pmet_ALDD2y + 5.1921e-06 prot_P0AFP4 -> Acetate + 2 H+ + NADPH  (cytosol)
   Genes: ybbO

717. Aldehyde dehydrogenase (acetaldehyde, NADP) (No5)
   pmet_ALDD2y + 5.1921e-06 prot_P27250 -> Acetate + 2 H+ + NADPH  (cytosol)
   Genes: ahr

718. Alcohol dehydrogenase (ethanol) (reversible) (arm)
   H+ + NADH + Acetaldehyde -> pmet_ALCD2x_REV  (cytosol)
   Genes: adhE or adhP

719. Alcohol dehydrogenase (ethanol) (reversible) (No1)
   1.7693e-05 prot_P0A9Q7 + pmet_ALCD2x_REV -> NAD+ + Ethanol  (cytosol)
   Genes: adhE

720. Alcohol dehydrogenase (ethanol) (arm)
   NAD+ + Ethanol -> pmet_ALCD2x  (cytosol)
   Genes: adhE or adhP

721. Alcohol dehydrogenase (ethanol) (No1)
   4.3491e-07 prot_P0A9Q7 + pmet_ALCD2x -> H+ + NADH + Acetaldehyde  (cytosol)
   Genes: adhE

722. Alcohol dehydrogenase (ethanol) (No2)
   pmet_ALCD2x + 4.3491e-07 prot_P39451 -> H+ + NADH + Acetaldehyde  (cytosol)
   Genes: adhP

723. Alcohol dehydrogenase (ethanol) (reversible) (No2)
   1.6876e-07 prot_P39451 + pmet_ALCD2x_REV -> NAD+ + Ethanol  (cytosol)
   Genes: adhP

724. FMNH2-dependent monooxygenase (butanesulfonate) (No1)
   O2 + Butanesulfonate + Reduced FMN + 0.000323 prot_P80645 -> Butanal + H+ + Sulfite + H2O + FMN  (cytosol)
   Genes: ssuD

725. FMNH2-dependent monooxygenase (sulfoacetate) (No1)
   O2 + Sulfoacetate + Reduced FMN + 0.000323 prot_P80645 -> H+ + Sulfite + Glyoxylate + H2O + FMN  (cytosol)
   Genes: ssuD

726. Glycolate dehydrogenase (NAD) (arm)
   H+ + Glyoxylate + NADH -> pmet_GLYCLTDx  (cytosol)
   Genes: ghrB or ghrA

727. Glycolate dehydrogenase (NAD) (No1)
   3.655e-10 prot_P37666 + pmet_GLYCLTDx -> Glycolate + NAD+  (cytosol)
   Genes: ghrB

728. Glycolate oxidase (No1)
   Glycolate + Ubiquinone-8 + 5.9102e-05 prot_P0AEP9 + 5.9102e-05 prot_P52073 + 5.9102e-05 prot_P52074 -> Glyoxylate + Ubiquinol-8  (cytosol)
   Genes: glcD and glcE and glcF

729. Glycolate dehydrogenase (NADP) (arm)
   H+ + Glyoxylate + NADPH -> pmet_GLYCLTDy  (cytosol)
   Genes: ghrA or ghrB

730. Glycolate dehydrogenase (NADP) (No1)
   3.655e-10 prot_P75913 + pmet_GLYCLTDy -> Glycolate + NADP  (cytosol)
   Genes: ghrA

731. Glycolate dehydrogenase (NADP) (No2)
   3.655e-10 prot_P37666 + pmet_GLYCLTDy -> Glycolate + NADP  (cytosol)
   Genes: ghrB

732. Glycolate dehydrogenase (NAD) (No2)
   pmet_GLYCLTDx + 3.655e-10 prot_P75913 -> Glycolate + NAD+  (cytosol)
   Genes: ghrA

733. FMNH2-dependent monooxygenase (methanesulfonate) (No1)
   O2 + Reduced FMN + Methanesulfonate + 0.000323 prot_P80645 -> H+ + Formaldehyde + Sulfite + H2O + FMN  (cytosol)
   Genes: ssuD

734. FMN reductase (No2)
   0.0016534 prot_P0AEN1 + pmet_FMNRx -> NAD+ + Reduced FMN  (cytosol)
   Genes: fre

735. Glycolaldehyde dehydrogenase (No1)
   NAD+ + H2O + Glycolaldehyde + 3.6478e-07 prot_P25553 -> 2 H+ + Glycolate + NADH  (cytosol)
   Genes: aldA

736. 2-dehydro-3-deoxy-D-arabinonate Aldolase (reversible) (arm)
   Pyruvate + Glycolaldehyde -> pmet_2DDARAA_REV  (cytosol)
   Genes: yjhH or yagE

737. 2-dehydro-3-deoxy-D-arabinonate Aldolase (reversible) (No1)
   1.2655e-06 prot_P39359 + pmet_2DDARAA_REV -> 2-dehydro-3-deoxy-D-arabinonate  (cytosol)
   Genes: yjhH

738. 2-dehydro-3-deoxy-D-arabinonate Aldolase (arm)
   2-dehydro-3-deoxy-D-arabinonate -> pmet_2DDARAA  (cytosol)
   Genes: yjhH or yagE

739. 2-dehydro-3-deoxy-D-arabinonate Aldolase (No1)
   pmet_2DDARAA + 5.3316e-07 prot_P39359 -> Pyruvate + Glycolaldehyde  (cytosol)
   Genes: yjhH

740. Dihydroneopterin aldolase reversible (reversible) (No1)
   6-hydroxymethyl dihydropterin + Glycolaldehyde + 0.0031211 prot_P0AC16 -> Dihydroneopterin  (cytosol)
   Genes: folB

741. Dihydroneopterin epimerase (No1)
   Dihydroneopterin + 0.0031211 prot_P0AC16 -> Dihydromonapterin  (cytosol)
   Genes: folB

742. Dihydromonapterin reductase (No1)
   H+ + Dihydromonapterin + NADPH + 1.4468e-05 prot_P0AFS3 -> Tetrahydromonapterin + NADP  (cytosol)
   Genes: folM

743. Dihydroneopterin epimerase (reversible) (No1)
   Dihydromonapterin + 0.0031211 prot_P0AC16 -> Dihydroneopterin  (cytosol)
   Genes: folB

744. Dihydroneopterin aldolase reversible (No1)
   Dihydroneopterin + 0.0031211 prot_P0AC16 -> 6-hydroxymethyl dihydropterin + Glycolaldehyde  (cytosol)
   Genes: folB

745. 6-hydroxymethyl-dihydropterin pyrophosphokinase (No1)
   ATP + 6-hydroxymethyl dihydropterin + 5.291e-05 prot_P26281 -> H+ + 6-hydroxymethyl-dihydropterin pyrophosphate + AMP  (cytosol)
   Genes: folK

746. 4-hydroxy-L-threonine aldolase (reversible) (No1)
   Glycine + Glycolaldehyde + 7.8247e-05 prot_P75823 -> 4-Hydroxy-L-threonine  (cytosol)
   Genes: ltaE

747. 4-hydroxy-L-threonine aldolase (No1)
   4-Hydroxy-L-threonine + 7.8247e-05 prot_P75823 -> Glycine + Glycolaldehyde  (cytosol)
   Genes: ltaE

748. 4-Hydroxy-L-threonine kinase (No1)
   ATP + 4-Hydroxy-L-threonine + 6.8083e-06 prot_P00547 -> H+ + ADP + O-Phospho-4-hydroxy-L-threonine  (cytosol)
   Genes: thrB

749. Pyridoxine 5'-phosphate synthase (No1)
   NAD+ + O-Phospho-4-hydroxy-L-threonine + 1-deoxy-D-xylulose 5-phosphate + 0.00019841 prot_P0A794 + 0.00019841 prot_P19624 -> H+ + Phosphate + Pyridoxine 5'-phosphate + 2 H2O + NADH + CO2  (cytosol)
   Genes: pdxJ and pdxA

750. Pyridoxine 5-phosphate phosphatase (No1)
   Pyridoxine 5'-phosphate + H2O + 0.00022222 prot_P21829 -> Pyridoxine + Phosphate  (cytosol)
   Genes: ybhA

751. Pyridoxine kinase (No1)
   Pyridoxine + ATP + 0.00092593 prot_P40191 -> H+ + ADP + Pyridoxine 5'-phosphate  (cytosol)
   Genes: pdxK

752. Pyridoxine 5'-phosphate oxidase (No1)
   O2 + Pyridoxine 5'-phosphate + 0.0003655 prot_P0AFI7 -> Pyridoxal 5'-phosphate + Hydrogen peroxide  (cytosol)
   Genes: pdxH

753. Pyridoxal 5-phosphate phosphatase (arm)
   Pyridoxal 5'-phosphate + H2O -> pmet_PYDXPP  (cytosol)
   Genes: cof or yigL or ybhA or umpH

754. Pyridoxal 5-phosphate phosphatase (No1)
   1.8618e-07 prot_P46891 + pmet_PYDXPP -> Phosphate + Pyridoxal  (cytosol)
   Genes: cof

755. Pyridoxal kinase (arm)
   ATP + Pyridoxal -> pmet_PYDXK  (cytosol)
   Genes: pdxK or pdxY

756. Pyridoxal kinase (No1)
   0.00012077 prot_P40191 + pmet_PYDXK -> Pyridoxal 5'-phosphate + H+ + ADP  (cytosol)
   Genes: pdxK

757. Pyridoxal kinase (No2)
   pmet_PYDXK + 0.00012077 prot_P77150 -> Pyridoxal 5'-phosphate + H+ + ADP  (cytosol)
   Genes: pdxY

758. Pyridoxal 5-phosphate phosphatase (No2)
   pmet_PYDXPP + 1.4318e-05 prot_P27848 -> Phosphate + Pyridoxal  (cytosol)
   Genes: yigL

759. Pyridoxal 5-phosphate phosphatase (No3)
   pmet_PYDXPP + 1.4318e-05 prot_P21829 -> Phosphate + Pyridoxal  (cytosol)
   Genes: ybhA

760. Pyridoxal 5-phosphate phosphatase (No4)
   3.6695e-07 prot_P0AF24 + pmet_PYDXPP -> Phosphate + Pyridoxal  (cytosol)
   Genes: umpH

761. O-Phospho-4-hydroxy-L-threonine:2-oxoglutarate aminotransferase (reversible) (No1)
   2-Oxoglutarate + O-Phospho-4-hydroxy-L-threonine + 0.00015873 prot_P23721 -> 2-Oxo-3-hydroxy-4-phosphobutanoate + L-Glutamate  (cytosol)
   Genes: serC

762. Glutamate racemase (reversible) (No1)
   L-Glutamate + 2.2844e-05 prot_P22634 -> D-Glutamate  (cytosol)
   Genes: murI

763. Glutamate racemase (No1)
   D-Glutamate + 6.4107e-06 prot_P22634 -> L-Glutamate  (cytosol)
   Genes: murI

764. Phenylalanine transaminase (reversible) (arm)
   Phenylpyruvate + L-Glutamate -> pmet_PHETA1_REV  (cytosol)
   Genes: tyrB or aspC or ilvE

765. Phenylalanine transaminase (reversible) (No1)
   2.3148e-07 prot_P04693 + pmet_PHETA1_REV -> 2-Oxoglutarate + L-Phenylalanine  (cytosol)
   Genes: tyrB

766. Cysteine transaminase (No1)
   2-Oxoglutarate + L-Cysteine + 2.3148e-06 prot_P00509 -> L-Glutamate + Mercaptopyruvate  (cytosol)
   Genes: aspC

767. 3-mercaptopyruvate sulfurtransferase (No1)
   Hydrogen cyanide + Mercaptopyruvate + 2.2222e-05 prot_P31142 -> Thiocyanate + H+ + Pyruvate  (cytosol)
   Genes: sseA

768. 2-keto-3-deoxy-L-rhamnonate aldolase (reversible) (No1)
   L-Lactaldehyde + Pyruvate + 6.2143e-07 prot_P76469 -> 2-dehydro-3-deoxy-L-rhamnonate  (cytosol)
   Genes: yfaU

769. 2-keto-3-deoxy-L-rhamnonate aldolase (No1)
   2-dehydro-3-deoxy-L-rhamnonate + 0.00069444 prot_P76469 -> L-Lactaldehyde + Pyruvate  (cytosol)
   Genes: yfaU

770. Lacaldehyde reductase (S-propane-1,2-diol forming) (No1)
   H+ + L-Lactaldehyde + NADH + 3.8052e-07 prot_P0A9S1 -> NAD+ + (S)-Propane-1,2-diol  (cytosol)
   Genes: fucO

771. Lacaldehyde reductase (S-propane-1,2-diol forming) (reversible) (No1)
   NAD+ + (S)-Propane-1,2-diol + 9.6451e-07 prot_P0A9S1 -> H+ + L-Lactaldehyde + NADH  (cytosol)
   Genes: fucO

772. Lactaldehyde dehydrogenase (No1)
   NAD+ + L-Lactaldehyde + H2O + 3.6478e-07 prot_P25553 -> 2 H+ + L-Lactate + NADH  (cytosol)
   Genes: aldA

773. L-Lactate dehydrogenase (menaquinone) (arm)
   Menaquinone 8 + L-Lactate -> pmet_L_LACD3  (cytosol)
   Genes: (ykgE and ykgG and ykgF) or lldD

774. L-Lactate dehydrogenase (menaquinone) (No1)
   pmet_L_LACD3 + 5.9102e-05 prot_P77252 + 5.9102e-05 prot_P77433 + 5.9102e-05 prot_P77536 -> Menaquinol 8 + Pyruvate  (cytosol)
   Genes: ykgE and ykgG and ykgF

775. Nitrite Reductase (Menaquinole-8, periplasm) (No1)
   2 H+ [periplasm] + Nitrite [periplasm] + 3 Menaquinol 8 [cytosol] + 3.9683e-07 prot_P0AAK7 [cytosol] + 3.9683e-07 prot_P0ABK9 [cytosol] + 3.9683e-07 prot_P0ABL1 [cytosol] + 3.9683e-07 prot_P32709 [cytosol] -> 2 H2O [periplasm] + Ammonium [periplasm] + 3 Menaquinone 8 [cytosol]
   Genes: nrfA and nrfB and nrfC and nrfD

776. Malate dehydrogenase (menaquinone 8 as acceptor) (No1)
   L-Malate + Menaquinone 8 + 1.0542e-06 prot_P33940 -> Menaquinol 8 + Oxaloacetate  (cytosol)
   Genes: mqo

777. Quinol monooxygenase (menaquinol 8) (No1)
   2 O2 + Menaquinol 8 + 1.0684e-08 prot_P0ADU2 -> 2 H+ + 2 Superoxide anion + Menaquinone 8  (cytosol)
   Genes: ygiN

778. Hydrogenase (menaquinone8: 2 protons) (periplasm) (arm)
   2 H+ + Menaquinone 8 + Hydrogen -> pmet_HYD2pp  (cytosol)
   Genes: (hyaB and hyaC and hyaA) or (hybC and hybO and hybA and hybB)

779. L-aspartate oxidase (No1)
   L-Aspartate + Menaquinone 8 + 5.005e-05 prot_P10902 -> H+ + Menaquinol 8 + Iminoaspartate  (cytosol)
   Genes: nadB

780. Selenate reductase (No1)
   Menaquinol 8 + Selenate + 6.5206e-07 prot_P0AAJ1 + 6.5206e-07 prot_P76173 + 6.5206e-07 prot_P77374 + 6.5206e-07 prot_P77783 -> Selenite + H2O + Menaquinone 8  (cytosol)
   Genes: ynfG and ynfH and ynfF and ynfE

781. NADH dehydrogenase (menaquinone-8 & 3 protons) (periplasm) (No1)
   4 H+ [cytosol] + Menaquinone 8 [cytosol] + NADH [cytosol] + 1.8519e-07 prot_P0AFC3 [cytosol] + 1.8519e-07 prot_P0AFC7 [cytosol] + 1.8519e-07 prot_P0AFD1 [cytosol] + 1.8519e-07 prot_P0AFD4 [cytosol] + 1.8519e-07 prot_P0AFD6 [cytosol] + 1.8519e-07 prot_P0AFE0 [cytosol] + 1.8519e-07 prot_P0AFE4 [cytosol] + 1.8519e-07 prot_P0AFE8 [cytosol] + 1.8519e-07 prot_P0AFF0 [cytosol] + 1.8519e-07 prot_P31979 [cytosol] + 1.8519e-07 prot_P33599 [cytosol] + 1.8519e-07 prot_P33602 [cytosol] + 1.8519e-07 prot_P33607 [cytosol] -> 3 H+ [periplasm] + NAD+ [cytosol] + Menaquinol 8 [cytosol]
   Genes: nuoK and nuoM and nuoF and nuoH and nuoL and nuoA and nuoN and nuoB and nuoG and nuoI and nuoC and nuoJ and nuoE

782. Superoxide dismutase (arm)
   2 H+ + 2 Superoxide anion -> pmet_SPODM  (cytosol)
   Genes: sodA or sodB

783. Superoxide dismutase (No1)
   pmet_SPODM + 2.7778e-09 prot_P00448 -> O2 + Hydrogen peroxide  (cytosol)
   Genes: sodA

784. Superoxide dismutase (No2)
   pmet_SPODM + 2.7778e-09 prot_P0AGD3 -> O2 + Hydrogen peroxide  (cytosol)
   Genes: sodB

785. Oxaloacetate decarboxylase (No1)
   H+ + Oxaloacetate + 9.7809e-07 prot_P0A955 -> Pyruvate + CO2  (cytosol)
   Genes: eda

786. Malate dehydrogenase (reversible) (No1)
   H+ + Oxaloacetate + NADH + 2.9836e-07 prot_P61889 -> NAD+ + L-Malate  (cytosol)
   Genes: mdh

787. Malate dehydrogenase (No1)
   NAD+ + L-Malate + 8.6806e-07 prot_P61889 -> H+ + Oxaloacetate + NADH  (cytosol)
   Genes: mdh

788. Malate dehydrogenase (ubiquinone 8 as acceptor) (No1)
   L-Malate + Ubiquinone-8 + 1.0542e-06 prot_P33940 -> Ubiquinol-8 + Oxaloacetate  (cytosol)
   Genes: mqo

789. Malic enzyme (NADP) (No1)
   L-Malate + NADP + 4.7728e-07 prot_P76558 -> NADPH + Pyruvate + CO2  (cytosol)
   Genes: maeB

790. Fumarase (reversible) (arm)
   L-Malate -> pmet_FUM_REV  (cytosol)
   Genes: fumA or fumB or fumC

791. Fumarase (reversible) (No1)
   4.4803e-07 prot_P0AC33 + pmet_FUM_REV -> Fumarate + H2O  (cytosol)
   Genes: fumA

792. Fumarase (arm)
   Fumarate + H2O -> pmet_FUM  (cytosol)
   Genes: fumA or fumB or fumC

793. Fumarase (No1)
   pmet_FUM + 2.4155e-07 prot_P0AC33 -> L-Malate  (cytosol)
   Genes: fumA

794. Fumarase (No2)
   pmet_FUM + 2.4155e-07 prot_P14407 -> L-Malate  (cytosol)
   Genes: fumB

795. Fumarase (No3)
   pmet_FUM + 2.4155e-07 prot_P05042 -> L-Malate  (cytosol)
   Genes: fumC

796. L-aspartate oxidase (No1)
   L-Aspartate + Fumarate + 5.005e-05 prot_P10902 -> H+ + Iminoaspartate + Succinate  (cytosol)
   Genes: nadB

797. Succinate dehydrogenase (irreversible) (No1)
   Ubiquinone-8 + Succinate + 1.6633e-06 prot_P07014 + 1.6633e-06 prot_P0AC41 + 1.6633e-06 prot_P0AC44 + 1.6633e-06 prot_P69054 -> Ubiquinol-8 + Fumarate  (cytosol)
   Genes: sdhC and sdhD and sdhA and sdhB

798. Argininosuccinate lyase (reversible) (No1)
   L-Arginine + Fumarate + 9.4805e-08 prot_P11447 -> N(omega)-(L-Arginino)succinate  (cytosol)
   Genes: argH

799. Adenylsuccinate lyase (reversible) (No1)
   Fumarate + AMP + 9.5785e-05 prot_P0AB89 -> N6-(1,2-Dicarboxyethyl)-AMP  (cytosol)
   Genes: purB

800. Fumarase (reversible) (No2)
   4.4803e-07 prot_P14407 + pmet_FUM_REV -> Fumarate + H2O  (cytosol)
   Genes: fumB

801. Fumarase (reversible) (No3)
   4.4803e-07 prot_P05042 + pmet_FUM_REV -> Fumarate + H2O  (cytosol)
   Genes: fumC

802. L-Lactate dehydrogenase (menaquinone) (No2)
   pmet_L_LACD3 + 5.9102e-05 prot_P33232 -> Menaquinol 8 + Pyruvate  (cytosol)
   Genes: lldD

803. L-Lactate dehydrogenase (ubiquinone) (arm)
   Ubiquinone-8 + L-Lactate -> pmet_L_LACD2  (cytosol)
   Genes: (ykgG and ykgE and ykgF) or lldD

804. L-Lactate dehydrogenase (ubiquinone) (No1)
   5.9102e-05 prot_P77252 + 5.9102e-05 prot_P77433 + 5.9102e-05 prot_P77536 + pmet_L_LACD2 -> Ubiquinol-8 + Pyruvate  (cytosol)
   Genes: ykgG and ykgE and ykgF

805. L-Lactate dehydrogenase (ubiquinone) (No2)
   5.9102e-05 prot_P33232 + pmet_L_LACD2 -> Ubiquinol-8 + Pyruvate  (cytosol)
   Genes: lldD

806. Lacaldehyde reductase (S-propane-1,2-diol forming) (No1)
   H+ + L-Lactaldehyde + NADPH + 5.3419e-06 prot_P75691 -> NADP + (S)-Propane-1,2-diol  (cytosol)
   Genes: yahK

807. L-rhamnonate dehydratase (reversible) (No1)
   2-dehydro-3-deoxy-L-rhamnonate + H2O + 8.6806e-05 prot_P77215 -> L-rhamnonate  (cytosol)
   Genes: rhmD

808. L-rhamnonate dehydratase (No1)
   L-rhamnonate + 8.6806e-05 prot_P77215 -> 2-dehydro-3-deoxy-L-rhamnonate + H2O  (cytosol)
   Genes: rhmD

809. Isocitrate dehydrogenase (NADP) (reversible) (No1)
   2-Oxoglutarate + NADPH + CO2 + 2.6107e-06 prot_P08200 -> NADP + Isocitrate  (cytosol)
   Genes: icd

810. Isocitrate dehydrogenase (NADP) (No1)
   NADP + Isocitrate + 2.6107e-06 prot_P08200 -> 2-Oxoglutarate + NADPH + CO2  (cytosol)
   Genes: icd

811. (S)-alpha-hydroxyglutarate dehydrogenase (reversible) (No1)
   2-Oxoglutarate + H+ + NADH + 8.3417e-06 prot_P0A9T0 -> NAD+ + (S)-2-Hydroxyglutarate  (cytosol)
   Genes: serA

812. (S)-alpha-hydroxyglutarate dehydrogenase (No1)
   NAD+ + (S)-2-Hydroxyglutarate + 1.8845e-06 prot_P0A9T0 -> 2-Oxoglutarate + H+ + NADH  (cytosol)
   Genes: serA

813. Glutamate dehydrogenase (NADP) (reversible) (arm)
   2-Oxoglutarate + H+ + Ammonium + NADPH -> pmet_GLUDy_REV  (cytosol)
   Genes: gdhA or (gltD and gltB)

814. Glutamate dehydrogenase (NADP) (reversible) (No1)
   9.6956e-09 prot_P00370 + pmet_GLUDy_REV -> NADP + L-Glutamate + H2O  (cytosol)
   Genes: gdhA

815. Glutamate dehydrogenase (NADP) (reversible) (No2)
   9.0188e-06 prot_P09831 + 9.0188e-06 prot_P09832 + pmet_GLUDy_REV -> NADP + L-Glutamate + H2O  (cytosol)
   Genes: gltD and gltB

816. UDP-4''-ketopentose:UDP-4-amino-4-deoxy-L-arabinose aminotransferase (reversible) (No1)
   2-Oxoglutarate + Uridine 5''-diphospho-{beta}-4-deoxy-4-amino-L-arabinose + 9.992e-07 prot_P77690 -> L-Glutamate + UDP-4-keto-pyranose  (cytosol)
   Genes: arnB

817. (R)-alpha-hydroxyglutarate dehydrogenase (reversible) (No1)
   2-Oxoglutarate + H+ + NADH + 8.3417e-06 prot_P0A9T0 -> NAD+ + (R)-2-Hydroxyglutarate  (cytosol)
   Genes: serA

818. (R)-alpha-hydroxyglutarate dehydrogenase (No1)
   NAD+ + (R)-2-Hydroxyglutarate + 1.8845e-06 prot_P0A9T0 -> 2-Oxoglutarate + H+ + NADH  (cytosol)
   Genes: serA

819. S-2-hydroxyglutarate oxidase (No1)
   O2 + (S)-2-Hydroxyglutarate + 5.9102e-05 prot_P37339 -> 2-Oxoglutarate + Hydrogen peroxide  (cytosol)
   Genes: lhgD

820. Isocitrate lyase (No1)
   Isocitrate + 9.7466e-06 prot_P0A9G6 -> Glyoxylate + Succinate  (cytosol)
   Genes: aceA

821. Aconitase (half-reaction B, Isocitrate hydro-lyase) (reversible) (arm)
   Isocitrate -> pmet_ACONTb_REV  (cytosol)
   Genes: acnB or acnA

822. Aconitase (half-reaction B, Isocitrate hydro-lyase) (reversible) (No1)
   0.00025253 prot_P36683 + pmet_ACONTb_REV -> H2O + Cis-Aconitate  (cytosol)
   Genes: acnB

823. Aconitase (half-reaction B, Isocitrate hydro-lyase) (arm)
   H2O + Cis-Aconitate -> pmet_ACONTb  (cytosol)
   Genes: acnB or acnA

824. Aconitase (half-reaction B, Isocitrate hydro-lyase) (No1)
   pmet_ACONTb + 5.3419e-05 prot_P36683 -> Isocitrate  (cytosol)
   Genes: acnB

825. Aconitase (half-reaction B, Isocitrate hydro-lyase) (No2)
   pmet_ACONTb + 5.3419e-05 prot_P25516 -> Isocitrate  (cytosol)
   Genes: acnA

826. Aconitase (half-reaction A, Citrate hydro-lyase) (reversible) (arm)
   H2O + Cis-Aconitate -> pmet_ACONTa_REV  (cytosol)
   Genes: acnB or acnA

827. Aconitase (half-reaction A, Citrate hydro-lyase) (reversible) (No1)
   5.3419e-05 prot_P36683 + pmet_ACONTa_REV -> Citrate  (cytosol)
   Genes: acnB

828. Aconitase (half-reaction A, Citrate hydro-lyase) (arm)
   Citrate -> pmet_ACONTa  (cytosol)
   Genes: acnB or acnA

829. Aconitase (half-reaction A, Citrate hydro-lyase) (No1)
   5.2411e-05 prot_P36683 + pmet_ACONTa -> H2O + Cis-Aconitate  (cytosol)
   Genes: acnB

830. Aconitase (half-reaction A, Citrate hydro-lyase) (No2)
   5.2411e-05 prot_P25516 + pmet_ACONTa -> H2O + Cis-Aconitate  (cytosol)
   Genes: acnA

831. Aconitase (half-reaction A, Citrate hydro-lyase) (reversible) (No2)
   5.3419e-05 prot_P25516 + pmet_ACONTa_REV -> Citrate  (cytosol)
   Genes: acnA

832. Aconitase (half-reaction B, Isocitrate hydro-lyase) (reversible) (No2)
   0.00025253 prot_P25516 + pmet_ACONTb_REV -> H2O + Cis-Aconitate  (cytosol)
   Genes: acnA

833. Phenylalanine transaminase (reversible) (No2)
   4.1459e-07 prot_P00509 + pmet_PHETA1_REV -> 2-Oxoglutarate + L-Phenylalanine  (cytosol)
   Genes: aspC

834. Phenylalanine transaminase (reversible) (No3)
   1.8519e-06 prot_P0AB80 + pmet_PHETA1_REV -> 2-Oxoglutarate + L-Phenylalanine  (cytosol)
   Genes: ilvE

835. 2-dehydro-3-deoxy-D-arabinonate Aldolase (No2)
   pmet_2DDARAA + 1.0404e-05 prot_P75682 -> Pyruvate + Glycolaldehyde  (cytosol)
   Genes: yagE

836. D-xylonate dehydratase (reversible) (arm)
   H2O + 2-dehydro-3-deoxy-D-arabinonate -> pmet_DXYLTD_REV  (cytosol)
   Genes: yagF or yjhG

837. D-xylonate dehydratase (reversible) (No1)
   4.4563e-05 prot_P77596 + pmet_DXYLTD_REV -> D-Xylonate  (cytosol)
   Genes: yagF

838. D-xylonate dehydratase (arm)
   D-Xylonate -> pmet_DXYLTD  (cytosol)
   Genes: yagF or yjhG

839. D-xylonate dehydratase (No1)
   pmet_DXYLTD + 4.4563e-05 prot_P77596 -> H2O + 2-dehydro-3-deoxy-D-arabinonate  (cytosol)
   Genes: yagF

840. D-xylonate dehydratase (No2)
   pmet_DXYLTD + 4.4563e-05 prot_P39358 -> H2O + 2-dehydro-3-deoxy-D-arabinonate  (cytosol)
   Genes: yjhG

841. D-xylonate dehydratase (reversible) (No2)
   4.4563e-05 prot_P39358 + pmet_DXYLTD_REV -> D-Xylonate  (cytosol)
   Genes: yjhG

842. 2-dehydro-3-deoxy-D-arabinonate Aldolase (reversible) (No2)
   1.0404e-05 prot_P75682 + pmet_2DDARAA_REV -> 2-dehydro-3-deoxy-D-arabinonate  (cytosol)
   Genes: yagE

843. FMN reductase (No2)
   pmet_FMNRx2 + 8.1699e-06 prot_P80644 -> NADP + Reduced FMN  (cytosol)
   Genes: ssuE